One subsystem of AGORA 1.03 Bacteroides fluxus YIT 12057, a genome-scale metabolic model of Bacteroides fluxus YIT 12057: 24 reactions and 18 genes.

1. Carbamoyl-Phosphate Synthase (Glutamine-Hydrolysing), EC 6.3.5.5
   2 ATP + L-glutamine + H2O + Bicarbonate → 2 ADP + Carbamoyl phosphate + L-glutamate(1-) + 2 H+ + phosphate  (cytosol)
   Genes: 763034.3.peg.1989 or 763034.3.peg.3337 or 763034.3.peg.3338

2. aspartate carbamoyltransferase, EC 2.1.3.2
   L-aspartate(1-) + Carbamoyl phosphate → N-Carbamoyl-L-aspartate + H+ + phosphate  (cytosol)
   Genes: 763034.3.peg.2410

3. Dihydroorotase, EC 3.5.2.3
   (S)-dihydroorotate + H2O ⇌ N-Carbamoyl-L-aspartate + H+  (cytosol)
   Genes: 763034.3.peg.704

4. CTP Synthase (Glutamine), EC 6.3.4.2
   ATP + L-glutamine + H2O + UTP → ADP + CTP + L-glutamate(1-) + 2 H+ + phosphate  (cytosol)
   Genes: 763034.3.peg.1049

5. dihydoorotic acid dehydrogenase (quinone8)
   (S)-dihydroorotate + Ubiquinone-8 → Orotate + Ubiquinol-8  (cytosol)
   Genes: 763034.3.peg.31 or 763034.3.peg.32

6. Orotidine-5-phosphate pyrophosphate phosphoribosyltransferase
   Orotate + 5-Phospho-alpha-D-ribose 1-diphosphate → Orotidine 5-phosphate + Diphosphate  (cytosol)
   Genes: 763034.3.peg.3066

7. Orotidine-5-Phosphate Decarboxylase, EC 4.1.1.23
   H+ + Orotidine 5-phosphate → CO2 + UMP  (cytosol)
   Genes: 763034.3.peg.3480

8. dihydroorotic acid (menaquinone-8)
   (S)-dihydroorotate + Menaquinone 8 → Menaquinol 8 + Orotate  (cytosol)
   Genes: 763034.3.peg.31 or 763034.3.peg.32

9. thymidine kinase GTPThymidine
   GTP + Thymidine → dTMP + GDP + H+  (cytosol)

10. Uridine Kinase (ATP:Uridine), EC 2.7.1.213, 2.7.1.48
   ATP + Uridine → ADP + H+ + UMP  (cytosol)
   Genes: (g.3281.peg.3120 or g.3281.peg.2648) or g.3281.peg.3243

11. cytidine kinase (dCTP:Cytidine)
   Cytidine + dCTP → CMP + dCDP + H+  (cytosol)
   Genes: g.3281.peg.3243

12. cytidine kinase (dUTP:Cytidine)
   Cytidine + dUTP → CMP + dUDP + H+  (cytosol)
   Genes: g.3281.peg.3243

13. cytidine kinase (dATP:Cytidine)
   Cytidine + dATP → CMP + dADP + H+  (cytosol)
   Genes: g.3281.peg.3243

14. cytidine kinase (dGTP:Cytidine)
   Cytidine + dGTP → CMP + dGDP + H+  (cytosol)
   Genes: g.3281.peg.3243

15. cytidine kinase (dTTP:Cytidine)
   Cytidine + dTTP → CMP + dTDP + H+  (cytosol)
   Genes: g.3281.peg.3243

16. uridine kinase (GTP:Uridine), EC 2.7.1.48
   GTP + Uridine → GDP + H+ + UMP  (cytosol)
   Genes: (g.3281.peg.2648 or g.3281.peg.3120) or g.3281.peg.3243

17. Urik3, EC 2.7.1.48
   ITP(3-) + Uridine → H+ + IDP(3-) + UMP  (cytosol)
   Genes: (g.3281.peg.3120 or g.3281.peg.2648) or g.3281.peg.3243

18. uridine kinase (UTP:Uridine)
   Uridine + UTP → H+ + UDP + UMP  (cytosol)
   Genes: g.3281.peg.3243

19. uridine kinase (dCTP:Uridine)
   dCTP + Uridine → dCDP + H+ + UMP  (cytosol)
   Genes: g.3281.peg.3243

20. uridine kinase (dUTP:Uridine)
   dUTP + Uridine → dUDP + H+ + UMP  (cytosol)
   Genes: g.3281.peg.3243

21. uridine kinase (dATP:Uridine)
   dATP + Uridine → dADP + H+ + UMP  (cytosol)
   Genes: g.3281.peg.3243

22. uridine kinase (dGTP:Uridine)
   dGTP + Uridine → dGDP + H+ + UMP  (cytosol)
   Genes: g.3281.peg.3243

23. uridine kinase (dTTP:Uridine)
   dTTP + Uridine → dTDP + H+ + UMP  (cytosol)
   Genes: g.3281.peg.3243

24. yUMP synthetase
   alpha-D-Ribose 5-phosphate + uracil ⇌ H2O + Pseudouridine 5-phosphate  (cytosol)
   Genes: (g.3281.peg.1057 and g.3281.peg.2507) or (g.3281.peg.2436 and unknown genes and g.3281.peg.758 and g.3281.peg.2357 and unknown gene)

Genes: 763034.3.peg.2410, 763034.3.peg.1989, 763034.3.peg.3337, 763034.3.peg.3338, 763034.3.peg.1049, 763034.3.peg.31, 763034.3.peg.32, 763034.3.peg.704, 763034.3.peg.3480, 763034.3.peg.3066, g.3281.peg.3120, g.3281.peg.2648, g.3281.peg.3243, g.3281.peg.1057, g.3281.peg.2507, g.3281.peg.2436, g.3281.peg.758, g.3281.peg.2357

Subsystem: Pyrimidine synthesis